Cardiolipin Biosynthesis CL(18:1(11Z)/16:0/22:5(7Z,10Z,13Z,16Z,19Z)/18:1(11Z)) (SMP0069908, PW070922)

Organism: Mus musculus
Category: Metabolic

Summary:
Cardiolipin (CL) is an important component of the inner mitochondrial membrane where it constitutes about 20% of the total lipid composition. It is essential for the optimal function of numerous enzymes that are involved in mitochondrial energy metabolism (Wikipedia). Cardiolipin biosynthesis occurs mainly in the mitochondria, but there also exists an alternative synthesis route for CDP-diacylglycerol that takes place in the endoplasmic reticulum. This second route may supplement this pathway. All membrane-localized enzymes are coloured dark green in the image. First, dihydroxyacetone phosphate (or glycerone phosphate) from glycolysis is used by the cytosolic enzyme glycerol-3-phosphate dehydrogenase [NAD(+)] to synthesize sn-glycerol 3-phosphate. Second, the mitochondrial outer membrane enzyme glycerol-3-phosphate acyltransferase esterifies an acyl-group to the sn-1 position of sn-glycerol 3-phosphate to form 1-acyl-sn-glycerol 3-phosphate (lysophosphatidic acid or LPA). Third, the enzyme 1-acyl-sn-glycerol-3-phosphate acyltransferase converts LPA into phosphatidic acid (PA or 1,2-diacyl-sn-glycerol 3-phosphate) by esterifying an acyl-group to the sn-2 position of the glycerol backbone. PA is then transferred to the inner mitochondrial membrane to continue cardiolipin synthesis. Fourth, magnesium-dependent phosphatidate cytidylyltransferase catalyzes the conversion of PA into CDP-diacylglycerol. Fifth, CDP-diacylglycerol--glycerol-3-phosphate 3-phosphatidyltransferase synthesizes phosphatidylglycerophosphate (PGP). Sixth, phosphatidylglycerophosphatase and protein-tyrosine phosphatase dephosphorylates PGP to form phosphatidylglycerol (PG). Last, cardiolipin synthase catalyzes the synthesis of cardiolipin by transferring a phosphatidyl group from a second CDP-diacylglycerol to PG. It requires a divalent metal cation cofactor.

Steps:
1. NADH + Dihydroxyacetone phosphate + Hydrogen Ion => NAD + Glycerol 3-phosphate; catalyst: Glycerol-3-phosphate dehydrogenase [NAD(+)], cytoplasmic (Gpd1)
2. Glycerol 3-phosphate + cis-Vaccenoyl-CoA => Coenzyme A + LPA(18:1(11Z)/0:0); catalyst: Glycerol-3-phosphate acyltransferase 1, mitochondrial (Gpam)
3. Palmityl-CoA + LPA(18:1(11Z)/0:0) => Coenzyme A + PA(18:1(11Z)/16:0); catalyst: 1-acyl-sn-glycerol-3-phosphate acyltransferase epsilon (Agpat5)
4. Transport: PA(18:1(11Z)/16:0) [Mitochondrial Outer Membrane] => PA(18:1(11Z)/16:0) [Mitochondrial Inner Membrane]
5. Cytidine triphosphate + PA(18:1(11Z)/16:0) => CDP-DG(18:1(11Z)/16:0) + Pyrophosphate; catalyst: Phosphatidate cytidylyltransferase 2 (Cds2); EC 2.7.7.41
6. CDP-DG(18:1(11Z)/16:0) + Glycerol 3-phosphate => Cytidine monophosphate + PGP(18:1(11Z)/16:0); catalyst: CDP-diacylglycerol--glycerol-3-phosphate 3-phosphatidyltransferase, mitochondrial (Pgs1); EC 2.7.8.5
7. Water + PGP(18:1(11Z)/16:0) => PG(18:1(11Z)/16:0) + Phosphate; catalyst: Phosphatidylglycerophosphatase and protein-tyrosine phosphatase 1 (Ptpmt1)
8. PG(18:1(11Z)/16:0) + CDP-DG(22:5(7Z,10Z,13Z,16Z,19Z)/18:1(11Z)) => Cytidine monophosphate + CL(18:1(11Z)/16:0/22:5(7Z,10Z,13Z,16Z,19Z)/18:1(11Z)); catalyst: Cardiolipin synthase (CMP-forming) (Crls1)

Linked pathways:
Glycolysis via Dihydroxyacetone phosphate

Proteins:
Glycerol-3-phosphate acyltransferase 1, mitochondrial (Gpam, Q61586); Phosphatidylglycerophosphatase and protein-tyrosine phosphatase 1 (Ptpmt1, Q66GT5); CDP-diacylglycerol--glycerol-3-phosphate 3-phosphatidyltransferase, mitochondrial (Pgs1, Q8BHF7); Phosphatidate cytidylyltransferase 2 (Cds2, Q99L43); 1-acyl-sn-glycerol-3-phosphate acyltransferase epsilon (Agpat5, Q9D1E8); Cardiolipin synthase (CMP-forming) (Crls1, Q80ZM8); Glycerol-3-phosphate dehydrogenase [NAD(+)], cytoplasmic (Gpd1, P13707)

Metabolites:
CDP-DG(18:1(11Z)/16:0); CDP-DG(22:5(7Z,10Z,13Z,16Z,19Z)/18:1(11Z)); CL(18:1(11Z)/16:0/22:5(7Z,10Z,13Z,16Z,19Z)/18:1(11Z)); Coenzyme A; Cytidine monophosphate; Cytidine triphosphate; Dihydroxyacetone phosphate; Glycerol 3-phosphate; Hydrogen Ion; LPA(18:1(11Z)/0:0); NAD; NADH; PA(18:1(11Z)/16:0); PG(18:1(11Z)/16:0); PGP(18:1(11Z)/16:0); Palmityl-CoA; Phosphate; Pyrophosphate; Water; cis-Vaccenoyl-CoA